One subsystem of AGORA2 Escherichia coli 5 2239, a genome-scale metabolic model of Escherichia coli 5 2239, version 2.01: 5 reactions and 3 genes.

1. GD1b synthase
   CMP-N-acetyl-beta-neuraminate(2-) + ganglioside GM1 <-> CMP + GD1b + H+  (cytosol)
   Genes: WP_000347215.1 or BD27_RS04040

2. GD2 synthase
   N-Acetyl-D-galactosaminyl-1,4-beta-N-acetylneuraminyl-2,3-alpha-D- galactosyl-1,4-beta-D-glucosylceramide + CMP-N-acetyl-beta-neuraminate(2-) <-> CMP + GD2 + H+  (cytosol)
   Genes: WP_000347215.1 or BD27_RS04040

3. GQ1 synthase
   CMP-N-acetyl-beta-neuraminate(2-) + GT1a <-> CMP + GQ1 + H+  (cytosol)
   Genes: WP_000347215.1 or BD27_RS04040

4. GT1b synthase
   CMP-N-acetyl-beta-neuraminate(2-) + N-acetylneuraminosyl-D-galactosyl-N-acetyl-D-galactosaminyl-(N-acetylneuraminosyl)-D-galactosyl-D-glucosylceramide dianion <-> CMP + GT1b + H+  (cytosol)
   Genes: WP_000347215.1 or BD27_RS04040

5. Sialidase, Cytosol (Neu2)
   GT1b + H2O -> N-acetylneuraminate + GD1b  (cytosol)
   Genes: WP_000871478.1

Genes: WP_000347215.1, BD27_RS04040, WP_000871478.1

Subsystem: O-glycan degradation